One subsystem of MGYG000318321.gff (ParkinsonLab/ChickenGIT_modeling), a genome-scale metabolic model of an organism or community that the file does not name: 5 reactions and 1 gene.

1. GTP 7,8-8,9-dihydrolase, EC 3.5.4.16
   H2O + GTP => 2 H+ + Formate + 7,8-Dihydroneopterin 3'-triphosphate  (cytosol)
   Genes: MGYG000318321_27_15951_16490
   KEGG R00424; MetaNetX MNXR100453

2. formamidopyrimidine nucleoside triphosphate amidohydrolase, EC 3.5.4.16
   H2O + Formamidopyrimidine nucleoside triphosphate <=> H+ + Formate + 2,5-Diaminopyrimidine nucleoside triphosphate  (cytosol)
   Genes: MGYG000318321_27_15951_16490
   MetaNetX MNXR105382

3. 2,5-Diaminopyrimidine nucleoside triphosphate mutase, EC 3.5.4.16
   2,5-Diaminopyrimidine nucleoside triphosphate <=> 2,5-Diamino-6-(5'-triphosphoryl-3',4'-trihydroxy-2'-oxopentyl)- amino-4-oxopyrimidine  (cytosol)
   Genes: MGYG000318321_27_15951_16490
   KEGG R05048; MetaNetX MNXR105383

4. 2-Amino-4-hydroxy-6-(erythro-1,2,3-trihydroxypropyl) dihydropteridine triphosphate hydrolase, EC 3.5.4.16
   2,5-Diamino-6-(5'-triphosphoryl-3',4'-trihydroxy-2'-oxopentyl)- amino-4-oxopyrimidine => H2O + 7,8-Dihydroneopterin 3'-triphosphate  (cytosol)
   Genes: MGYG000318321_27_15951_16490
   KEGG R04639; MetaNetX MNXR105370

5. GTP 8,9-hydrolase, EC 3.5.4.16
   H2O + GTP => H+ + Formamidopyrimidine nucleoside triphosphate  (cytosol)
   Genes: MGYG000318321_27_15951_16490
   MetaNetX MNXR105308

Subsystem: tetrahydromonapterin biosynthesis